One subsystem of 483.11 (emmamglass/ProbioticsAndWomensHealth), a genome-scale metabolic model of Neisseria cinerea: 3 reactions and 1 gene.
The model file names no subsystems; reactions are grouped by the subsystem or pathway that their identifiers have in BiGG, VMH, KEGG or MetaCyc, so a group may be only a fragment of its pathway.

1. (-)-Limonene,NADPH:oxygen oxidoreductase (6-hydroxylating), EC 1.14.13.48
   Limonene + NADPH + O2 + H+ -> (-)-trans-Carveol + H2O + NADP  (cytosol)
   Genes: ag:AAC25032

2. Carveol Dehydrogenase, EC 1.1.1.243
   NADP + (-)-trans-Carveol <-> Carvol + NADPH + H+  (cytosol)
   Genes: ag:AAC25032

3. (-)-Limonene,NADPH:oxygen oxidoreductase (7-hydroxylating), EC 1.14.13.49
   NADPH + O2 + H+ + Limonene -> Perillyl alcohol + H2O + NADP  (cytosol)
   Genes: ag:AAC25032

Subsystem: Monoterpenoid biosynthesis